A KEGG organism pathway
Organism: Rhodopseudomonas sp. P1 (Prokaryotes > Bacteria > Alphaproteobacteria > Rhodopseudomonas)
Derived from the reference map by orthology, which does not show that the pathway is active here.
Only part of this genome's gene assignments is listed here.

Genes:
* rpoB (LRC39_16780): DNA-directed RNA polymerase subunit beta [K03043; EC 2.7.7.6]
* rpoC (LRC39_16775): DNA-directed RNA polymerase subunit beta' [K03046; EC 2.7.7.6]
* rpoZ (LRC39_13530): DNA-directed RNA polymerase subunit omega [K03060; EC 2.7.7.6]

Name of this pathway: RNA polymerase - Rhodopseudomonas sp. P1
KEGG pathway rhoe03020
Class: Genetic Information Processing > Transcription
